Tryptophan metabolism - Streptococcus pyogenes Alab49 (serotype M53)
KEGG pathway stz00380
Organism: Streptococcus pyogenes Alab49 (serotype M53) (Prokaryotes > Bacteria > Bacilli > Streptococcus)
The steps and any description are KEGG's general ones. This genome's genes are matched to them by orthology.
Class: Metabolism > Amino acid metabolism

## Reactions
- (Indol-3-yl)acetamide => Indole-3-acetate. (Indol-3-yl)acetamide + H2O <=> Indole-3-acetate + Ammonia (R03096, EC 3.5.1.4). Catalysed by amidase: SPYALAB49_000732, SPYALAB49_001682.
- 2-Oxoadipate => Glutaryl-CoA. 2-Oxoadipate + CoA + NAD+ <=> Glutaryl-CoA + CO2 + NADH + H+ (R01933, EC 1.2.1.-). Catalysed by dihydrolipoyl dehydrogenase: lpdA (SPYALAB49_000781).
- Acetoacetyl-CoA => Acetyl-CoA. 2 Acetyl-CoA <=> CoA + Acetoacetyl-CoA (R00238, EC 2.3.1.9). Catalysed by acetyl-CoA C-acetyltransferase: SPYALAB49_000157, SPYALAB49_000473, SPYALAB49_001385.
